Lactobacillus jensenii 208-1 (Tjmoutinho/Lactobacillus): Glutathione metabolism
Organism: Lactobacillus jensenii
3 reactions and 6 genes.
The model file names no subsystems; reactions are grouped by the subsystem or pathway that their identifiers have in BiGG, VMH, KEGG or MetaCyc, so a group may be only a fragment of its pathway.

1. L-cysteinylglycine dipeptidase (rxn00650_c), EC 3.4.11.1, 3.4.11.2, 3.4.11.23
   H2O + Cys-Gly ⇌ Glycine + L-Cysteine  (cytosol)
   Genes: (596326_._3_._peg_._1134 or 596326_._3_._peg_._140) or (596326_._3_._peg_._1560 or 596326_._3_._peg_._2165)

2. glutathione gamma-glutamylaminopeptidase (rxn00350_c), EC 2.3.2.2, 3.4.19.13
   L-Glutamate + Cys-Gly → H2O + GSH  (cytosol)

3. Thiosulfate:thiol sulfurtransferase (rxn06060_c), EC 2.8.1.3
   2 GSH + H2S2O3 ⇌ H+ + Sulfite + Oxidized glutathione + H2S  (cytosol)
   Genes: 596326_._3_._peg_._2349 or 596326_._3_._peg_._844

Genes: 596326_._3_._peg_._1134, 596326_._3_._peg_._140, 596326_._3_._peg_._1560, 596326_._3_._peg_._2165, 596326_._3_._peg_._2349, 596326_._3_._peg_._844